SRR9220114.asm1 (Gibbons-Lab/2021_microbiome_course_data): Glutathione metabolism
Organism: an organism or community that the file does not name
3 reactions and 4 genes.
The model file names no subsystems; reactions are grouped by the subsystem or pathway that their identifiers have in BiGG, VMH, KEGG or MetaCyc, so a group may be only a fragment of its pathway.

reaction | equation | compartment | EC | gene rule | PMID
Glutathione peroxidase | 2 Reduced glutathione + Hydrogen peroxide → Oxidized glutathione + 2 H2O | extracellular space | 1.11.1.9 | k141_42_19 | -
Glutathione peridoxase | 2 Reduced glutathione + Hydrogen peroxide → Oxidized glutathione + 2 H2O | cytosol | 1.11.1.9 | k141_251_22 or k141_293_41 or k141_42_19 | -
Glutathione hydralase (periplasmic) | Reduced glutathione + H2O → Cys Gly + L-Glutamate | cytosol | 3.4.19.13 | k141_190_105 | -